cardiolipin biosynthesis II in an organism or community that the file does not name
Subsystem of filtered-Reactions.tbl (DriesClose/Validation-PaRMMoSaHN), a genome-scale metabolic model of an organism or community that the file does not name. It holds 14 reactions and 1 gene.

- Glycerol-3-phosphate + CDP-diacylglycerol <=> CMP + Phosphatidylglycerophosphate in the cytosol. CDPdiacylglycerol:sn-glycerol-3-phosphate 3-phosphatidyltransferase (EC 2.7.8.5), encoded by KDHFCO_11555.
- Glycerol-3-phosphate + CDP-1,2-didodecanoylglycerol => CMP + Phosphatidylglycerophosphate didodecanoyl in the cytosol. Phosphatidylglycerol synthase (n-C12:0) (EC 2.7.8.5), encoded by KDHFCO_11555.
- Glycerol-3-phosphate + CDP-1,2-ditetradecanoylglycerol => CMP + Phosphatidylglycerophosphate ditetradecanoyl in the cytosol. Phosphatidylglycerol synthase (n-C14:0) (EC 2.7.8.5), encoded by KDHFCO_11555.
- Glycerol-3-phosphate + CDP-1,2-ditetradec-7-enoylglycerol => CMP + Phosphatidylglycerophosphate ditetradec-7-enoyl in the cytosol. Phosphatidylglycerol synthase (n-C14:1) (EC 2.7.8.5), encoded by KDHFCO_11555.
- Glycerol-3-phosphate + CDP-1,2-dihexadecanoylglycerol => CMP + Phosphatidylglycerophosphate dihexadecanoyl in the cytosol. Phosphatidylglycerol synthase (n-C16:0) (EC 2.7.8.5), encoded by KDHFCO_11555.
- Glycerol-3-phosphate + CDP-1,2-dihexadec-9-enoylglycerol => CMP + Phosphatidylglycerophosphate dihexadec-9-enoyl in the cytosol. Phosphatidylglycerol synthase (n-C16:1) (EC 2.7.8.5), encoded by KDHFCO_11555.
- Glycerol-3-phosphate + CDP-1,2-dioctadecanoylglycerol => CMP + Phosphatidylglycerophosphate dioctadecanoyl in the cytosol. Phosphatidylglycerol synthase (n-C18:0) (EC 2.7.8.5), encoded by KDHFCO_11555.
- Glycerol-3-phosphate + CDP-1,2-dioctadec-11-enoylglycerol => CMP + Phosphatidylglycerophosphate dioctadec-11-enoyl in the cytosol. Phosphatidylglycerol synthase (n-C18:1) (EC 2.7.8.5), encoded by KDHFCO_11555.
- Glycerol-3-phosphate + CDP-1,2-diisoheptadecanoylglycerol <=> CMP + Diisoheptadecanoylphosphatidylglycerophosphate in the cytosol. isoheptadecanoyl-CDPdiacylglycerol:sn-glycerol-3-phosphate 3-phosphatidyltransferase (EC 2.7.8.5), encoded by KDHFCO_11555.
- Glycerol-3-phosphate + CDP-1,2-dianteisoheptadecanoylglycerol <=> CMP + Dianteisoheptadecanoylphosphatidylglycerophosphate in the cytosol. anteisoheptadecanoyl-CDPdiacylglycerol:sn-glycerol-3-phosphate 3-phosphatidyltransferase (EC 2.7.8.5), encoded by KDHFCO_11555.
- Glycerol-3-phosphate + CDP-1,2-diisotetradecanoylglycerol <=> CMP + Diisotetradecanoylphosphatidylglycerophosphate in the cytosol. isotetradecanoyl-CDPdiacylglycerol:sn-glycerol-3-phosphate 3-phosphatidyltransferase (EC 2.7.8.5), encoded by KDHFCO_11555.
- Glycerol-3-phosphate + CDP-1,2-diisopentadecanoylglycerol <=> CMP + Diisopentadecanoylphosphatidylglycerophosphate in the cytosol. isopentadecanoyl-CDPdiacylglycerol:sn-glycerol-3-phosphate 3-phosphatidyltransferase (EC 2.7.8.5), encoded by KDHFCO_11555.
- Glycerol-3-phosphate + CDP-1,2-dianteisopentadecanoylglycerol <=> CMP + Dianteisopentadecanoylphosphatidylglycerophosphate in the cytosol. anteisopentadecanoyl-CDPdiacylglycerol:sn-glycerol-3-phosphate 3-phosphatidyltransferase (EC 2.7.8.5), encoded by KDHFCO_11555.
- Glycerol-3-phosphate + CDP-1,2-diisohexadecanoylglycerol <=> CMP + Diisohexadecanoylphosphatidylglycerophosphate in the cytosol. isohexadecanoyl-CDPdiacylglycerol:sn-glycerol-3-phosphate 3-phosphatidyltransferase (EC 2.7.8.5), encoded by KDHFCO_11555.